A KEGG organism pathway
Organism: Endosymbiont of Acanthamoeba sp. UWC8 (Prokaryotes > Bacteria > Alphaproteobacteria > unclassified Holosporaceae)
Derived from the reference map by orthology, which does not show that the pathway is active here.

Genes
- I862_02665: isocitrate dehydrogenase [K00031; EC 1.1.1.42]
- I862_04740: superoxide dismutase [K04564; EC 1.15.1.1]

Name of this pathway: Peroxisome - Endosymbiont of Acanthamoeba sp. UWC8
KEGG pathway eaa04146
Class: Cellular Processes > Transport and catabolism

Peroxisomes are essential organelles that play a key role in redox signalling and lipid homeostasis. They contribute to many crucial metabolic processes such as fatty acid oxidation, biosynthesis of ether lipids and free radical detoxification. The biogenesis of peroxisomes starts with the early peroxins PEX3, PEX16 and PEX19 and proceeds via several steps. The import of membrane proteins into peroxisomes needs PEX19 for recognition, targeting and insertion via docking at PEX3. Matrix proteins in the cytosol are recognized by peroxisomal targeting signals (PTS) and transported to the docking complex at the peroxisomal membrane. Peroxisomes' deficiencies lead to severe and often fatal inherited peroxisomal disorders (PD). PDs are usually classified in two groups. The first group is disorders of peroxisome biogenesis which include Zellweger syndrome, and the second group is single peroxisomal enzyme deficiencies.
